Lu2021_Ylipolytica_MODEL2109130007 (rpazuki/Organisms-Of-Interest): Histidine metabolism
Organism: an organism or community that the file does not name
19 reactions and 10 genes.

1. aldehyde dehydrogenase (3-aminopropanal, NAD) (r_0172), EC 1.2.1.3
   3-aminopropanal + H2O + NAD => beta-alanine + 2 H+ + NADH  (cytoplasm)
   Genes: YMR170C or YMR110C or YMR110C or YMR170C or YMR110C or YMR110C
   Evidence: PMID 12586697

2. aldehyde dehydrogenase (acetaldehyde, NADP) (r_0173), EC 1.2.1.4
   acetaldehyde + H2O + NADP(+) => acetate + 2 H+ + NADPH  (cytoplasm)
   Genes: YER073W or YER073W or YER073W
   Evidence: PMID 15256563

3. aldehyde dehydrogenase (acetylaldehyde, NAD) (r_0174), EC 1.2.1.5
   acetaldehyde + H2O + NAD => acetate + 2 H+ + NADH  (mitochondrion)
   Genes: YER073W or YER073W or YER073W
   Evidence: PMID 15256563

4. aldehyde dehydrogenase (acetylaldehyde, NADP) (r_0175), EC 1.2.1.5
   acetaldehyde + H2O + NADP(+) => acetate + 2 H+ + NADPH  (mitochondrion)
   Genes: YER073W or YER073W or YER073W
   Evidence: PMID 15256563

5. aldehyde dehydrogenase (indole-3-acetaldehyde, NAD) (r_0176), EC 1.2.1.5
   H2O + indol-3-ylacetaldehyde + NAD => 2 H+ + indole-3-acetate + NADH  (mitochondrion)
   Genes: YER073W or YER073W or YER073W

6. aldehyde dehydrogenase (indole-3-acetaldehyde, NADP) (r_0177), EC 1.2.1.4
   H2O + indol-3-ylacetaldehyde + NADP(+) => 2 H+ + indole-3-acetate + NADPH  (cytoplasm)
   Genes: YER073W or YER073W or YER073W

7. aldehyde dehydrogenase (indole-3-acetaldehyde, NADP) (r_0178), EC 1.2.1.5
   H2O + indol-3-ylacetaldehyde + NADP(+) => 2 H+ + indole-3-acetate + NADPH  (mitochondrion)
   Genes: YER073W or YER073W or YER073W
   Evidence: PMID 9675847

8. aldehyde dehydrogenase (phenylacetaldehyde, NAD) (r_0185), EC 1.2.1.3
   H2O + NAD + phenylacetaldehyde => 2 H+ + NADH + phenylacetic acid  (cytoplasm)
   Genes: YMR170C or YMR170C
   Evidence: PMID 8801420

9. Aminobutyraldehyde dehydrogenase (r_0201), EC 1.2.1.5
   4-aminobutanal + H2O + NAD => gamma-aminobutyrate + 2 H+ + NADH  (mitochondrion)
   Genes: YER073W or YER073W or YER073W

10. ATP phosphoribosyltransferase (r_0225), EC 2.4.2.17
   ATP + PRPP => 5-phosphoribosyl-ATP + diphosphate  (cytoplasm)
   Genes: YER055C

11. phosphoribosyl-ATP pyrophosphatase (r_0910), EC 1.1.1.23, 3.5.4.19, 3.6.1.31
   5-phosphoribosyl-ATP + H2O => 1-(5-phosphoribosyl)-5'-AMP + diphosphate + H+  (cytoplasm)
   Genes: YCL030C

12. phosphoribosyl-AMP cyclohydrolase (r_0909), EC 1.1.1.23, 3.5.4.19, 3.6.1.31
   1-(5-phosphoribosyl)-5'-AMP + H2O => 1-(5-phospho-D-ribosyl)-5-[(5-phospho-D-ribosylamino)methylideneamino]imidazole-4-carboxamide  (cytoplasm)
   Genes: YCL030C
   Evidence: PMID 7049842

13. 1-(5-phosphoribosyl)-5-[(5-phosphoribosylamino)methylideneamino)imidazole-4-carboxamide isomerase (r_0007), EC 5.3.1.16
   1-(5-phospho-D-ribosyl)-5-[(5-phospho-D-ribosylamino)methylideneamino]imidazole-4-carboxamide => 5-[(5-phospho-1-deoxy-D-ribulos-1-ylamino)methylideneamino]-1-(5-phospho-D-ribosyl)imidazole-4-carboxamide  (cytoplasm)
   Genes: YIL020C

14. Imidazole-glycerol-3-phosphate synthase (r_0563), EC 2.4.2.-, 4.1.3.-
   5-[(5-phospho-1-deoxy-D-ribulos-1-ylamino)methylideneamino]-1-(5-phospho-D-ribosyl)imidazole-4-carboxamide + L-glutamine => AICAR + D-erythro-1-(imidazol-4-yl)glycerol 3-phosphate + H+ + L-glutamate  (cytoplasm)
   Genes: YBR248C

15. imidazoleglycerol-phosphate dehydratase (r_0564), EC 4.2.1.19
   D-erythro-1-(imidazol-4-yl)glycerol 3-phosphate => 3-(imidazol-4-yl)-2-oxopropyl dihydrogen phosphate + H2O  (cytoplasm)
   Genes: YOR202W

16. histidinol-phosphate transaminase (r_0538), EC 2.6.1.9
   3-(imidazol-4-yl)-2-oxopropyl dihydrogen phosphate + L-glutamate => 2-oxoglutarate + L-histidinol phosphate  (cytoplasm)
   Genes: YIL116W

17. histidinol-phosphatase (r_0537), EC 3.1.3.15
   H2O + L-histidinol phosphate => L-histidinol + phosphate  (cytoplasm)
   Genes: YFR025C

18. histidinol dehydrogenase (r_0536), EC 1.1.1.23, 3.5.4.19, 3.6.1.31
   H2O + L-histidinol + 2 NAD => 3 H+ + L-histidine + 2 NADH  (cytoplasm)
   Genes: YCL030C

19. acetaldehyde dehydrogenase (r_2116), EC 1.2.1.3
   acetaldehyde + H2O + NAD => acetate + H+ + NADH  (cytoplasm)
   Genes: YMR170C or YMR110C or YMR110C or YER073W or YMR170C or YMR110C or YER073W or YER073W or YMR110C